Terpenoid backbone biosynthesis in an organism or community that the file does not name
Subsystem of 272563.120.PATRIC.KEGGprot.bhi (csbl/cdifficile_diet_interactions), a genome-scale metabolic model of an organism or community that the file does not name. It holds 12 reactions and 14 genes.
The model file names no subsystems; reactions are grouped by the subsystem or pathway that their identifiers have in BiGG, VMH, KEGG or MetaCyc, so a group may be only a fragment of its pathway.
Gene identifiers with a prefix, such as cdf:CD630_21280, appear to be sequence matches in KEGG and can belong to other species.

1. (E)-4-hydroxy-3-methylbut-2-en-1-yl-diphosphate:oxidized ferredoxin (rxn32619_c), EC 1.17.7.1
   2-C-methyl-D-erythritol2-4-cyclodiphosphate + 2 H+ + 2 Reducedferredoxin ⇌ H2O + 1-Hydroxy-2-methyl-2-butenyl 4-diphosphate + 2 Oxidizedferredoxin  (cytosol)
   Genes: cdf:CD630_21280

2. (E)-4-hydroxy-3-methylbut-2-en-1-yl diphosphate reductase (rxn26481_c), EC 1.17.1.2
   1-Hydroxy-2-methyl-2-butenyl 4-diphosphate + NADH + H+ → DMAPP + H2O + NAD  (cytosol)
   Genes: sth:STH1670 or tfr:BR63_04245 or cdf:CD630_18180

3. (2E,6E)-farnesyl diphosphate synthetase (rxn38135_c), EC 2.5.1.1
   Isopentenyldiphosphate + DMAPP → PPi + H+ + Geranyldiphosphate  (cytosol)
   Genes: cdf:CD630_12050

4. (2E,6E)-farnesyl diphosphate synthase (rxn38104_c), EC 2.5.1.10
   Geranyldiphosphate + Isopentenyldiphosphate → PPi + H+ + Farnesyldiphosphate  (cytosol)
   Genes: cdf:CD630_12050

5. Heppp Synthase (rxn29019_c), EC 2.5.1.30
   4 Isopentenyldiphosphate + Farnesyldiphosphate → all-trans-Heptaprenyl diphosphate + 4 PPi + 4 H+  (cytosol)
   Genes: cdf:CD630_32720 or sth:STH903

6. Trans,Trans-Farnesyl-Diphosphate:Isopentenyl-Diphosphate Farnesyltranstransferase (rxn38099_c), EC 2.5.1.29
   Isopentenyldiphosphate + Farnesyldiphosphate → Geranylgeranyl diphosphate + PPi + H+  (cytosol)
   Genes: cdf:CD630_12050

7. Isopentenylpyrophosphate Isomerase (rxn19936_c), EC 5.3.3.2
   Isopentenyldiphosphate ⇌ DMAPP  (cytosol)
   Genes: mcol:MCOLE_v1c04920

8. (E)-4-hydroxy-3-methylbut-2-en-1-yl diphosphate reductase (rxn19956_c), EC 1.17.1.2
   NADPH + H+ + 1-Hydroxy-2-methyl-2-butenyl 4-diphosphate → H2O + NADP + Isopentenyldiphosphate  (cytosol)
   Genes: sth:STH1670 or tfr:BR63_04245 or cdf:CD630_18180

9. Di-Trans,Poly-Cis-Decaprenyl-Diphosphate:Isopentenyl-Diphosphate (rxn32376_c), EC 2.5.1.31
   trans,trans,cis-Geranylgeranyl diphosphate + 7 Isopentenyldiphosphate → 7 PPi + 7 H+ + Bactoprenyl diphosphate  (cytosol)
   Genes: cdf:CD630_27620 or cdf:CD630_21360

10. Cdp-Me Kinase (rxn27525_c), EC 2.7.1.148
   4--cytidine5-diphospho-2-C-methyl-D-erythritol + ATP ⇌ 2-phospho-4--cytidine5-diphospho-2-C-methyl-D-erythritol + ADP + H+  (cytosol)
   Genes: cdf:CD630_35660

11. 1-Deoxy-D-xylulose-5-phosphate isomeroreductase (rxn19646_c), EC 1.1.1.267
   2-C-methyl-D-erythritol4-phosphate + NADP ⇌ NADPH + H+ + 1-deoxy-D-xylulose5-phosphate  (cytosol)
   Genes: psim:KR76_10670 or cdf:CD630_21300

12. 2-C-methyl-D-erythritol 2,4-cyclodiphosphate synthase (rxn28646_c), EC 4.6.1.12
   CMP + 2-C-methyl-D-erythritol2-4-cyclodiphosphate → 2-phospho-4--cytidine5-diphospho-2-C-methyl-D-erythritol  (cytosol)
   Genes: cdf:CD630_00480

Genes: cdf:CD630_32720, sth:STH903, cdf:CD630_27620, cdf:CD630_21360, sth:STH1670, tfr:BR63_04245, cdf:CD630_18180, cdf:CD630_21280, cdf:CD630_12050, mcol:MCOLE_v1c04920, cdf:CD630_35660, psim:KR76_10670, cdf:CD630_21300, cdf:CD630_00480